One subsystem of AGORA2 Campylobacter coli 1957, a genome-scale metabolic model of Campylobacter coli 1957, version 2.01: 4 reactions and 1 gene.

- CMP-N-acetyl-beta-neuraminate(2-) + ganglioside GM1 <=> CMP + GD1b + H+ in the cytosol. GD1b synthase, encoded by CCO65_RS02675.
- N-Acetyl-D-galactosaminyl-1,4-beta-N-acetylneuraminyl-2,3-alpha-D- galactosyl-1,4-beta-D-glucosylceramide + CMP-N-acetyl-beta-neuraminate(2-) <=> CMP + GD2 + H+ in the cytosol. GD2 synthase, encoded by CCO65_RS02675.
- CMP-N-acetyl-beta-neuraminate(2-) + GT1a <=> CMP + GQ1 + H+ in the cytosol. GQ1 synthase, encoded by CCO65_RS02675.
- CMP-N-acetyl-beta-neuraminate(2-) + N-acetylneuraminosyl-D-galactosyl-N-acetyl-D-galactosaminyl-(N-acetylneuraminosyl)-D-galactosyl-D-glucosylceramide dianion <=> CMP + GT1b + H+ in the cytosol. GT1b synthase, encoded by CCO65_RS02675.

Subsystem: O-glycan degradation